Novobiocin biosynthesis - Helicobacter pylori 52
KEGG pathway hpz00401
Organism: Helicobacter pylori 52 (Prokaryotes > Bacteria > Campylobacterota > Helicobacter)
Derived from the reference map by orthology, which does not show that the pathway is active here.
Class: Metabolism > Biosynthesis of other secondary metabolites

Reactions:
- L-Tyrosine <=> 3-(4-Hydroxyphenyl)pyruvate. L-Tyrosine + 2-Oxoglutarate <=> 3-(4-Hydroxyphenyl)pyruvate + L-Glutamate (R00734, EC 2.6.1.1). Catalysed by aspartate aminotransferase: aspB (HPKB_0674).
- Prephenate => 3-(4-Hydroxyphenyl)pyruvate. Prephenate + NAD+ <=> 3-(4-Hydroxyphenyl)pyruvate + CO2 + NADH + H+ (R01728, EC 1.3.1.12). Catalysed by prephenate dehydrogenase: tyrA (HPKB_0028).
